One subsystem of SRR9206446.asm1 (Gibbons-Lab/2021_microbiome_course_data), a genome-scale metabolic model of an organism or community that the file does not name: 3 reactions and 4 genes.
The model file names no subsystems; reactions are grouped by the subsystem or pathway that their identifiers have in BiGG, VMH, KEGG or MetaCyc, so a group may be only a fragment of its pathway.

- Chorismate + Ammonium -> Anthranilate + H2O + H+ + Pyruvate in the cytosol. Anthranilate synthase 2 (EC 4.1.3.27), encoded by k141_14_46 or k141_14_47 or (k141_14_46 and k141_14_47). KEGG R00985; MetaNetX MNXR95844.
- L-Arogenate -> CO2 + H2O + L-Phenylalanine in the cytosol. L-Arogenate hydro-lyase (EC 4.2.1.51, 4.2.1.91), encoded by k141_45_102. Rhea 12536, 12537; KEGG R00691; MetaNetX MNXR95958.
- NADP+ + Quinate <-> 3-Dehydroquinate + H+ + NADPH in the cytosol. Quinate dehydrogenase  NADP, encoded by k141_110_123.

Subsystem: Phenylalanine, tyrosine and tryptophan biosynthesis